AGORA2 Acinetobacter baumannii NIPH 615: Pyruvate metabolism
Organism: Acinetobacter baumannii NIPH 615
18 reactions and 24 genes.

1. aldehyde dehydrogenase (aminoacetaldehyde, nad[c]) (AACGLYDH), EC 1.2.1.3
   Aminoacetaldehyde + Water + Nicotinamide adenine dinucleotide <=> Glycine + 2 proton + Nicotinamide adenine dinucleotide - reduced  (cytosol)
   Genes: F978_RS14360 or F978_RS09385 or F978_RS16115 or F978_RS09305 or F978_RS06020

2. acetate kinase (ACKr), EC 2.7.2.1
   Acetate + ATP <=> Acetyl phosphate + ADP  (cytosol)
   Genes: F978_RS06205

3. phosphotransacetylase (PTAr), EC 2.3.1.8
   Acetyl-CoA + hydrogenphosphate <=> Acetyl phosphate + Coenzyme A  (cytosol)
   Genes: F978_RS06200

4. 2-Oxogluterate synthase (AKGS), EC 1.2.4.2, 1.8.1.4, 2.3.1.61
   Carbon dioxide + Nicotinamide adenine dinucleotide - reduced + Succinyl-CoA => 2-Oxoglutarate + Coenzyme A + Nicotinamide adenine dinucleotide  (cytosol)
   Genes: F978_RS17340 or F978_RS17330 or F978_RS17335

5. alcohol dehydrogenase (glycerol) (ALCD19), EC 1.1.1.1
   D-Glyceraldehyde + proton + Nicotinamide adenine dinucleotide - reduced <=> Glycerol + Nicotinamide adenine dinucleotide  (cytosol)
   Genes: F978_RS20715 or F978_RS17410 or F978_RS13965 or F978_RS14345 or F978_RS09310

6. L-Lactate dehydrogenase, irreversible (L_LACD)
   2 Ferricytochrome c + L-lactate => 2 Ferrocytochrome C + 2 proton + Pyruvate  (cytosol)
   Genes: F978_RS20050

7. D-Lactate Dehydrogenase (LDH_D), EC 1.1.1.28
   D-lactate + Nicotinamide adenine dinucleotide <=> proton + Nicotinamide adenine dinucleotide - reduced + Pyruvate  (cytosol)
   Genes: F978_RS20045

8. pyruvate decarboxylase (PYRDC), EC 4.1.1.1
   proton + Pyruvate => Acetaldehyde + Carbon dioxide  (cytosol)
   Genes: F978_RS16105

9. acetaldehyde dehydrogenase (acetylating) (ACALD), EC 1.2.1.10
   Acetaldehyde + Coenzyme A + Nicotinamide adenine dinucleotide <=> Acetyl-CoA + proton + Nicotinamide adenine dinucleotide - reduced  (cytosol)

10. Acetyl-CoA:carbon-dioxide ligase (ADP-forming) (ACCOACL), EC 6.4.1.2
   Acetyl-CoA + Carboxybiotin-carboxyl-carrier protein => Holocarboxylase (biotin covalent bound to Lys residue of apoC) + Malonyl-CoA  (cytosol)
   Genes: F978_RS18205 and F978_RS06930

11. L-Lactate dehydrogenase (ubiquinone) (L_LACD2), EC 1.1.2.3
   L-lactate + Ubiquinone-8 => Pyruvate + Ubiquinol-8  (cytosol)
   Genes: F978_RS20050

12. L-Lactate dehydrogenase (menaquinone) (L_LACD3), EC 1.1.2.3
   L-lactate + Menaquinone 8 => Menaquinol 8 + Pyruvate  (cytosol)
   Genes: F978_RS20050

13. Malic Enzyme (NADP) (ME2), EC 1.1.1.40
   L-malate + Nicotinamide adenine dinucleotide phosphate => Carbon dioxide + Nicotinamide adenine dinucleotide phosphate - reduced + Pyruvate  (cytosol)
   Genes: F978_RS15665

14. phosphoenolpyruvate carboxylase (PPC), EC 4.1.1.31
   Carbon dioxide + Water + Phosphoenolpyruvate => proton + Oxaloacetate + hydrogenphosphate  (cytosol)
   Genes: F978_RS20645

15. D-Lactate dehydrogenase irreversible (D_LACD), EC 1.1.2.4, 1.1.2.5
   2 Ferricytochrome c + D-lactate => 2 Ferrocytochrome C + 2 proton + Pyruvate  (cytosol)
   Genes: F978_RS20045

16. Hydroxyacylglutathione Hydrolase (GLYOX), EC 3.1.2.6
   Water + (R)-S-lactoylglutathionate(1-) => Reduced glutathione + proton + D-lactate  (cytosol)
   Genes: F978_RS14830

17. Lactoylglutathione Lyase (LGTHL), EC 4.4.1.5
   Reduced glutathione + methylglyoxal => (R)-S-lactoylglutathionate(1-)  (cytosol)
   Genes: F978_RS15995

18. D-lactate dehydrogenase (LDH_D2), EC 1.1.2.4
   D-lactate + Ubiquinone-8 => Pyruvate + Ubiquinol-8  (cytosol)
   Genes: F978_RS20045

Genes: F978_RS14360, F978_RS09385, F978_RS16115, F978_RS09305, F978_RS06020, F978_RS18205, F978_RS06930, F978_RS06205, F978_RS17340, F978_RS17330, F978_RS17335, F978_RS20715, F978_RS17410, F978_RS13965, F978_RS14345, F978_RS09310, F978_RS20045, F978_RS14830, F978_RS15995, F978_RS20050, F978_RS15665, F978_RS20645, F978_RS06200, F978_RS16105